# Bacterial chemotaxis - Halodesulfurarchaeum formicicum HSR6
KEGG pathway hhsr02030
Organism: Halodesulfurarchaeum formicicum HSR6 (Prokaryotes > Archaea > Methanobacteriota > Halodesulfurarchaeum)
Projected from a reference pathway through KEGG orthologs, so not all of it need apply to this organism.
Class: Cellular Processes > Cell motility

Interactions and regulation (reference wiring, genes placed by orthology)
  Key: -> activation, -| inhibition, => induced expression, =| repressed expression, --- binding, -+- dissociation, ..> indirect effect, -/- lost interaction, ... state change.
  cheA -> cheY; cheB (phosphorylation)
  cheB -> HSR6_0436 [mcp] group (HSR6_0436 [mcp], HSR6_0455 [mcp], HSR6_0559 [mcp], HSR6_1435 [mcp]) (demethylation, inhibition)
  HSR6_0436 [mcp] group -> the complex of cheW group (cheW, cheW2, cheW3, cheW4) + cheA
  cheY -+- cheC1/cheC2
  cheC1/cheC2 --- cheD
  cheD -> HSR6_0436 [mcp] group
  cheR -> HSR6_0436 [mcp] group (methylation, inhibition)

Genes
  HSR6_0436: methyl-accepting chemotaxis sensory transducer with Pas/Pac sensor [K03406]
  HSR6_0455: methyl-accepting chemotaxis sensory transducer with Pas/Pac sensor [K03406]
  HSR6_0559: MCP domain-containing signal transducer [K03406]
  HSR6_1435: methyl-accepting chemotaxis sensory transducer [K03406]
  cheA (HSR6_1442): two-component system, chemotaxis family, sensor kinase CheA [K03407; EC 2.7.13.3]
  cheW (HSR6_0435): chemotaxis protein CheW [K03408]
  cheW2 (HSR6_0456): chemotaxis protein CheW [K03408]
  cheW3 (HSR6_1434): chemotaxis protein CheW [K03408]
  cheW4 (HSR6_1439): chemotaxis protein CheW [K03408]
  cheY (HSR6_1440): two-component system, chemotaxis family, response regulator CheY [K03413]
  cheC1 (HSR6_1443): chemotaxis protein CheC1 [K03410]
  cheC2 (HSR6_1444): chemotaxis protein CheC2 [K03410]
  cheB (HSR6_1441): two-component system, chemotaxis family, response regulator CheB [K03412; EC 3.1.1.61, 3.5.1.44]
  cheD (HSR6_1445): chemotaxis protein CheD [K03411; EC 3.5.1.44]
  cheR (HSR6_1446): chemotaxis protein CheR [K00575; EC 2.1.1.80]
